D-Glutamine and D-glutamate metabolism in Rickettsia japonica YH
Subsystem of KBase model GCF_000283595.1, a genome-scale metabolic model of Rickettsia japonica YH. It holds 3 reactions and 1 gene.
The model file names no subsystems; reactions are grouped by the subsystem or pathway that their identifiers have in BiGG, VMH, KEGG or MetaCyc, so a group may be only a fragment of its pathway.

reaction | equation | compartment | EC | gene rule | PMID
rxn02286_c0: UDP-N-acetylmuramate:L-alanine ligase (ADP-forming) | ATP + L-Alanine + UDP-MurNAc -> ADP + Phosphate + H+ + UDP-N-acetylmuramoyl-L-alanine | cytosol | 6.3.2.8 | murC [RJP_RS01785] | -
rxn02008_c0: UDP-N-acetylmuramoyl-L-alanine:D-glutamate ligase(ADP-forming) | ATP + D-Glutamate + UDP-N-acetylmuramoyl-L-alanine -> ADP + Phosphate + H+ + UDP-N-acetylmuramoyl-L-alanyl-D-glutamate | cytosol | 6.3.2.9 | - | -
rxn00193_c0: glutamate racemase | L-Glutamate -> D-Glutamate | cytosol | 5.1.1.3 | - | -